One subsystem of GCF_003459885.1 (pascalaldo/bigg_models_data), a genome-scale metabolic model of an organism or community that the file does not name: 4 reactions and 4 genes.
The model file names no subsystems; reactions are grouped by the subsystem or pathway that their identifiers have in BiGG, VMH, KEGG or MetaCyc, so a group may be only a fragment of its pathway.

- D-Galactose 6-phosphate ⇌ D-Tagatose 6-phosphate in the cytosol. Galactose-6-phosphate isomerase, encoded by CLOINNGCF_003459885_03015.
- CTP + D-Tagatose 6-phosphate → CDP + H+ + D-Tagatose 1,6-biphosphate in the cytosol. CT6PT, encoded by CLOINNGCF_003459885_11620.
- D-Tagatose 6-phosphate + UTP → H+ + D-Tagatose 1,6-biphosphate + UDP in the cytosol. UT6PT, encoded by CLOINNGCF_003459885_11620.
- Beta D-Galactose → D-Galactose in the cytosol. Aldose 1-epimerase (galactose) (EC 5.1.3.3), encoded by CLOINNGCF_003459885_06910 or CLOINNGCF_003459885_17145.

Genes: CLOINNGCF_003459885_11620, CLOINNGCF_003459885_03015, CLOINNGCF_003459885_06910, CLOINNGCF_003459885_17145

Subsystem: Galactose metabolism